AGORA2 Streptococcus anginosus ERR2221320, a genome-scale metabolic model of Streptococcus anginosus ERR2221320: subsystems with one or two reactions

Benzoate degradation
1. 4-oxalocrotonate tautomerase, EC 5.3.2.6
   2-Hydroxymuconate <=> 4-Oxalocrotonate  (cytosol)
   Genes: ERR2221320.contigs.RAST.CDS.630
2. 4-carboxymuconolactone decarboxylase, EC 4.1.1.44
   2-Carboxy-2,5-dihydro-5-oxofuran-2-acetate + H+ => 5-Oxo-4,5-dihydrofuran-2-acetate + CO2  (cytosol)
   Genes: ERR2221320.contigs.RAST.CDS.931 or ERR2221320.contigs.RAST.CDS.932

Pentose and glucuronate interconversions
1. L-arabinitol:NADP oxidoreductase, EC 1.1.1.21
   L-arabinitol + NADP+ <=> L-arabinose + H+ + NADPH  (cytosol)
   Genes: ERR2221320.contigs.RAST.CDS.104

Ascorbate and aldarate metabolism
1. L-ascorbate 6-phosphate lactonase, EC 3.1.1.-
   L-ascorbate-6-phosphate + H2O => 3-keto-L-gulonate-6-phosphate + H+  (cytosol)
   Genes: ERR2221320.contigs.RAST.CDS.305

Biotin metabolism
1. biotin-carboxyl-carrier-protein:carbon-dioxide ligase (ADP-forming)
   Holocarboxylase (biotin covalent bound to Lys residue of apoC) + ATP + Bicarbonate => ADP + Carboxybiotin-carboxyl-carrier protein + H+ + phosphate  (cytosol)
   Genes: ERR2221320.contigs.RAST.CDS.139 and ERR2221320.contigs.RAST.CDS.1385 and ERR2221320.contigs.RAST.CDS.137 and unknown gene

Heme synthesis
1. Coproporphyrinogen Oxidase (O2 Required), EC 1.3.3.3
   Coproporphyrinogen III + 2 H+ + O2 => 2 CO2 + 2 H2O + Protoporphyrinogen IX  (cytosol)
   Genes: ERR2221320.contigs.RAST.CDS.948

Tetrahydrobiopterin metabolism
1. 6, 7-Dihydropteridine Reductase, EC 1.5.1.34
   6,7-dihydrobiopterin + H+ + NADH => NAD+ + 5,6,7,8-tetrahydrobiopterin  (cytosol)
   Genes: ERR2221320.contigs.RAST.CDS.1135
2. NADPH:6, 7-Dihydropteridine Oxidoreductase Ec:1.5.1.34
   6,7-dihydrobiopterin + H+ + NADPH => NADP+ + 5,6,7,8-tetrahydrobiopterin  (cytosol)
   Genes: ERR2221320.contigs.RAST.CDS.1135

Nucleotide sugar metabolism
1. Glucose-1-Phosphate Thymidylyltransferase, EC 2.7.7.24
   dTTP + D-Glucose 1-phosphate + H+ => dTDP-glucose(2-) + Diphosphate  (cytosol)
   Genes: ERR2221320.contigs.RAST.CDS.767
2. DTDPglucose 4, 6-Dehydratase, EC 4.2.1.46
   dTDP-glucose(2-) => dTDP-4-dehydro-6-deoxy-alpha-D-glucose(2-) + H2O  (cytosol)
   Genes: ERR2221320.contigs.RAST.CDS.769

Urea cycle
1. L-Glutamate 5-Semialdehyde Dehydratase (Spontaneous)
   L-Glutamate 5-semialdehyde => 1-Pyrroline-5-carboxylate + H2O + H+  (cytosol)
2. ornithine carbamoyltransferase, EC 2.1.3.3
   Carbamoyl phosphate + Ornithine <=> L-citrulline + H+ + phosphate  (cytosol)
   Genes: ERR2221320.contigs.RAST.CDS.508

Lipopolysaccharide biosynthesis
1. glucosyltransferase III (LPS core synthesis), EC 2.4.1.-
   glucosyl-galactosyl-glucosyl-inner core oligosaccharide lipid A + UDPglucose => glucosyl-glucosyl-galactosyl-glucosyl-inner core oligosaccharide lipid A + H+ + UDP  (cytosol)
   Genes: ERR2221320.contigs.RAST.CDS.997
2. dTDP-4-dehydrorhamnose reductase, reversible, EC 1.1.1.133
   dTDP-4-dehydro-6-deoxy-L-mannose(2-) + H+ + NADPH <=> dTDP-L-rhamnose + NADP+  (cytosol)
   Genes: ERR2221320.contigs.RAST.CDS.778

tRNA Charging
1. Glutamyl-tRNA synthetase, EC 6.1.1.17
   ATP + L-glutamate + tRNA (Glu) => AMP + L-Glutamyl-tRNA(Glu) + Diphosphate  (cytosol)
   Genes: ERR2221320.contigs.RAST.CDS.332

Miscellaneous
1. Carboxylic Acid Dissociation, EC 4.2.1.1
   CO2 + H2O <=> H+ + Bicarbonate  (cytosol)

Glyoxylate and dicarboxylate metabolism
1. Phosphoglycolate Phosphatase, EC 3.1.3.18
   2-phosphonatoglycolate(3-) + H2O => glycolate + phosphate  (cytosol)
   Genes: ERR2221320.contigs.RAST.CDS.1912

Oxidative phosphorylation
1. Inorganic Diphosphatase, EC 3.6.1.1
   H2O + Diphosphate => H+ + 2 phosphate  (cytosol)
   Genes: ERR2221320.contigs.RAST.CDS.402 or ERR2221320.contigs.RAST.CDS.924

Lipoate metabolism
1. RE1944, EC 2.3.1.65
   ATP + Lipoate <=> lipoyl-AMP(1-) + Diphosphate  (cytosol)
   Genes: ERR2221320.contigs.RAST.CDS.613

ROS detoxification
1. Superoxide Dismutase, EC 1.15.1.1
   2 H+ + 2 superoxide => Hydrogen peroxide + O2  (cytosol)
   Genes: ERR2221320.contigs.RAST.CDS.488
2. hydrogen peroxide reductase (thioredoxin), EC 1.11.1.7
   Hydrogen peroxide + Reduced thioredoxin => 2 H2O + Oxidized thioredoxin  (cytosol)
   Genes: ERR2221320.contigs.RAST.CDS.1705 or ERR2221320.contigs.RAST.CDS.1566

Thiamine metabolism
1. thiazole phosphate synthesis
   ATP + L-cysteine + 1-deoxy-D-xylulose 5-phosphate + L-tyrosine => 4-Hydroxy-benzyl alcohol + 4-Methyl-5-(2-phosphoethyl)-thiazole + L-alanine + AMP + CO2 + H2O + H+ + Diphosphate  (cytosol)
   Genes: unknown genes and ERR2221320.contigs.RAST.CDS.1351
2. Thiamin Pyrophosphokinase (Ec 2.7.6.2)
   ATP + Thiamin => AMP + H+ + Thiamine diphosphate  (cytosol)
   Genes: ERR2221320.contigs.RAST.CDS.1733

Others
1. Peptide-methionine thioredoxin-disulfide S-oxidoreductase
   H2O + Peptide-L-methionine + Oxidized thioredoxin <=> Peptide-L-methionine (R)-S-oxide + Reduced thioredoxin  (cytosol)
   Genes: ERR2221320.contigs.RAST.CDS.650 or ERR2221320.contigs.RAST.CDS.1699

Sulfur metabolism
1. Thioredoxin reductase (EC 1.8.1.9)
   H+ + NADPH + Oxidized thioredoxin <=> NADP+ + Reduced thioredoxin  (cytosol)
   Genes: ERR2221320.contigs.RAST.CDS.1278 or ERR2221320.contigs.RAST.CDS.57

Bile acid synthesis
1. Xanthosine-5-Phosphate:Ammonia Ligase (AMP-Forming), EC 6.3.4.1
   ATP + Ammonium + Xanthosine 5-phosphate => AMP + GMP + 2 H+ + Diphosphate  (cytosol)